One subsystem of AGORA2 Escherichia coli p0305293 9, a genome-scale metabolic model of Escherichia coli p0305293 9, version 2.01: 9 reactions and 8 genes.

1. (S)-3-Hydroxybutanoyl-coa[c] 3-epimerase, EC 5.1.2.3
   (S)-3-hydroxybutanoyl-CoA(4-) ⇌ (R)-3-hydroxybutanoyl-CoA(4-)  (cytosol)
   Genes: ECP03052939_RS20330 or ECP03052939_RS12530

2. Acetyl-CoA:acetoacetyl-CoA transferase, reversible, EC 2.8.3.8
   Acetoacetyl-CoA + Acetate ⇌ Acetoacetate + Acetyl-CoA  (cytosol)
   Genes: ECP03052939_RS09225 and ECP03052939_RS09225

3. (R)-3-Hydroxybutanoate:NAD+ oxidoreductase, EC 1.1.1.30
   (R)-3-hydroxybutyrate + NAD+ ⇌ Acetoacetate + H+ + NADH  (cytosol)
   Genes: ECP03052939_RS14335

4. Acetyl-CoA:butyrate-CoA transferase, reversible, EC 2.8.3.8
   Acetate + Butanoyl-CoA ⇌ Acetyl-CoA + Butyrate  (cytosol)
   Genes: ECP03052939_RS09225 and ECP03052939_RS09225

5. glutaryl-CoA dehydrogenase, EC 1.3.8.6
   FAD + glutaryl-CoA(5-) + H+ → crotonoyl-CoA(4-) + CO2 + FADH2  (cytosol)

6. acyl-CoA dehydrogenase (butanoyl-CoA), EC 1.3.8.1
   crotonoyl-CoA(4-) + H+ + NADH ⇌ Butanoyl-CoA + NAD+  (cytosol)
   Genes: ECP03052939_RS01270

7. malate decarboxylating oxidoreductase (decarboxylating), EC 1.1.1.83
   D-Malate + NAD+ → CO2 + NADH + Pyruvate  (cytosol)
   Genes: ECP03052939_RS09810 and ECP03052939_RS09810

8. succinate-semialdehyde dehydrogenase (NAD), reversible, EC 1.2.1.16, 1.2.1.24
   H2O + NAD+ + Succinic semialdehyde ⇌ 2 H+ + NADH + Succinate  (cytosol)
   Genes: ECP03052939_RS08190

9. succinate-semialdehyde dehydrogenase (NADP), reversible, EC 1.2.1.16
   H2O + NADP+ + Succinic semialdehyde ⇌ 2 H+ + NADPH + Succinate  (cytosol)
   Genes: ECP03052939_RS13935

Genes: ECP03052939_RS20330, ECP03052939_RS12530, ECP03052939_RS09225, ECP03052939_RS01270, ECP03052939_RS14335, ECP03052939_RS09810, ECP03052939_RS08190, ECP03052939_RS13935

Subsystem: Butanoate metabolism